Pseudomonas putida KT2440 (matthiaskoenig/cy3sbml): TCA Cycle
Organism: Pseudomonas putida KT2440
17 reactions and 22 genes.

- Acetate + ATP <-> Acetyl phosphate + ADP in the cytosol. Acetate kinase (EC 2.7.2.1, 2.7.2.15), no gene assigned.
- Acetyl-CoA + Phosphate <-> Acetyl phosphate + CoA in the cytosol. Phosphotransacetylase (EC 2.3.1.8), encoded by PP_0774.
- Fumarate + H2O <-> L-Malate in the cytosol. Fumarase (EC 4.2.1.2), encoded by PP_0897 or PP_0944 or PP_1755.
- L-Malate + NAD+ <-> H+ + NADH + Oxaloacetate in the cytosol. Malate dehydrogenase (EC 1.1.1.299, 1.1.1.37), encoded by PP_0654.
- Acetyl-CoA + H2O + Oxaloacetate -> Citrate + CoA + H+ in the cytosol. Citrate synthase (EC 2.3.3.1, 2.3.3.16, 2.3.3.3), encoded by PP_4194.
- Citrate <-> Isocitrate in the cytosol. Aconitate hydratase (EC 4.2.1.3), encoded by PP_2112 or PP_2339.
- Cis-Aconitate + H2O <-> Isocitrate in the cytosol. Aconitase (half-reaction B, Isocitrate hydro-lyase) (EC 4.2.1.3), encoded by PP_2112 or PP_2339.
- Isocitrate + NADP+ <-> 2-Oxoglutarate + CO2 + NADPH in the cytosol. Isocitrate dehydrogenase (NADP) (EC 1.1.1.42), encoded by PP_4012 or PP_4011.
- 2-Oxoglutarate + H+ + Lipoamide <-> CO2 + S Succinyldihydrolipoamide in the cytosol. Oxoglutarate dehydrogenase (lipoamide) (EC 1.2.4.2), encoded by PP_4189.
- CoA + S Succinyldihydrolipoamide <-> Dihydrolipoamide + Succinyl-CoA in the cytosol. Oxoglutarate dehydrogenase (dihydrolipoamide S-succinyltransferase) (EC 2.3.1.61), encoded by PP_4188.
- Dihydrolipoamide + NAD+ <-> H+ + Lipoamide + NADH in the cytosol. Pyruvate dehydrogenase (dihydrolipoamide dehydrogenase) reversible (EC 1.8.1.-, 1.8.1.4), encoded by PP_5366 or PP_4187.
- ATP + CoA + Succinate <-> ADP + Phosphate + Succinyl-CoA in the cytosol. Succinyl-CoA synthetase (ADP-forming) (EC 6.2.1.5), encoded by PP_4186 and PP_4185.
- Isocitrate -> Glyoxylate + Succinate in the cytosol. Isocitrate lyase (EC 4.1.3.1), encoded by PP_4116.
- Acetyl-CoA + Glyoxylate + H2O -> CoA + H+ + L-Malate in the cytosol. Malate synthase (EC 2.3.3.9), encoded by PP_0356.
- L-Malate + Ubiquinone-8 -> Oxaloacetate + Ubiquinol-8 in the cytosol. Malate dehydrogenase (ubiquinone 8 as acceptor), encoded by PP_2925 or PP_0751 or PP_1251.
- Citrate <-> Cis-Aconitate + H2O in the cytosol. Aconitase (half-reaction A, Citrate hydro-lyase) (EC 4.2.1.3), encoded by PP_2112 or PP_2339.
- ATP + Bicarbonate + Pyruvate -> ADP + H+ + Oxaloacetate + Phosphate in the cytosol. Pyruvate carboxylase (EC 6.4.1.1), encoded by PP_5347.